Histidine metabolism in Saprospira grandis str. Lewin
Subsystem of KBase model GCF_000250635.1, a genome-scale metabolic model of Saprospira grandis str. Lewin. It holds 7 reactions and 9 genes.
The model file names no subsystems; reactions are grouped by the subsystem or pathway that their identifiers have in BiGG, VMH, KEGG or MetaCyc, so a group may be only a fragment of its pathway.

- 2-Oxoglutarate + L-histidinol-phosphate ⇌ L-Glutamate + imidazole acetol-phosphate in the cytosol. 5-Amino-2-oxopentanoate:2-oxoglutarate aminotransferase (EC 2.6.1.9), encoded by SGRA_RS13250.
- L-Glutamate + 5-Formiminotetrahydrofolate ⇌ Tetrahydrofolate + N-Formimino-L-glutamate in the cytosol. 5-Formiminotetrahydrofolate:L-glutamate N-formiminotransferase (EC 2.1.2.5), encoded by SGRA_RS00155.
- H2O + H+ + 4-Imidazolone-5-propanoate ⇌ N-Formimino-L-glutamate in the cytosol. 4-imidazolone-5-propanoate amidohydrolase (EC 3.5.2.7), encoded by SGRA_RS10870.
- L-Histidine ⇌ NH3 + Urocanate in the cytosol. L-histidine ammonia-lyase (urocanate-forming) (EC 4.3.1.3), encoded by SGRA_RS06245.
- H+ + 4-Imidazolone-5-propanoate ⇌ H2O + Urocanate in the cytosol. 4,5-Dihydro-4-oxo-5-imidazolepropanoate hydro-lyase (EC 4.2.1.49), encoded by SGRA_RS07555.
- H+ + phosphoribosylformiminoaicar-phosphate ⇌ phosphoribulosylformimino-AICAR-phosphate in the cytosol. N-(5'-Phospho-D-ribosylformimino)-5-amino-1- (5''-phospho-D-ribosyl)-4-imidazolecarboxamide ketol-isomerase (EC 5.3.1.16), encoded by SGRA_RS09680.
- H2O + NAD + Imidazole acetaldehyde → NADH + 2 H+ + 4-Imidazoleacetate in the cytosol. Imidazole acetaldehyde:NAD+ oxidoreductase (EC 1.2.1.3), encoded by SGRA_RS00555 and SGRA_RS08550 and SGRA_RS11965.

Genes: SGRA_RS13250, SGRA_RS06245, SGRA_RS09680, SGRA_RS10870, SGRA_RS00555, SGRA_RS08550, SGRA_RS11965, SGRA_RS07555, SGRA_RS00155